One subsystem of AGORA 1.03 Fusobacterium russii ATCC 25533, a genome-scale metabolic model of Fusobacterium russii ATCC 25533: 18 reactions and 4 genes.

1. Hydrolysis of L-alanyl-L-aspartate
   L-alanyl-L-aspartate + Water <=> L-alanine + L-aspartate(1-)  (cytosol)
   Genes: g.31680.CDS.274 or g.31680.CDS.1018 or (g.31680.CDS.1246 or g.31680.CDS.188)

2. Hydrolysis of L-alanyl-L-glutamine
   L-alanyl-L-glutamine + Water <=> L-alanine + L-glutamine  (cytosol)
   Genes: g.31680.CDS.274 or g.31680.CDS.1018 or (g.31680.CDS.188 or g.31680.CDS.1246)

3. Hydrolysis of L-alanyl-L-glutamate
   L-alanyl-L-glutamate + Water <=> L-alanine + L-glutamate(1-)  (cytosol)
   Genes: g.31680.CDS.274 or g.31680.CDS.1018 or (g.31680.CDS.188 or g.31680.CDS.1246)

4. Hydrolysis of L-alanylglycine
   L-alanylglycine + Water <=> L-alanine + Glycine  (cytosol)
   Genes: g.31680.CDS.274 or g.31680.CDS.1018 or (g.31680.CDS.1246 or g.31680.CDS.188)

5. Hydrolysis of L-alanyl-L-histidine
   L-alanyl-L-histidine + Water <=> L-alanine + L-histidine  (cytosol)
   Genes: g.31680.CDS.274 or g.31680.CDS.1018 or (g.31680.CDS.188 or g.31680.CDS.1246)

6. Hydrolysis of L-alanyl-L-leucine
   L-alanyl-L-leucine + Water <=> L-alanine + L-leucine  (cytosol)
   Genes: g.31680.CDS.274 or g.31680.CDS.1018 or (g.31680.CDS.188 or g.31680.CDS.1246)

7. Hydrolysis of L-alanyl-L-threonine
   L-alanyl-L-threonine + Water <=> L-alanine + L-threonine  (cytosol)
   Genes: g.31680.CDS.274 or g.31680.CDS.1018 or (g.31680.CDS.1246 or g.31680.CDS.188)

8. Hydrolysis of L-methionyl-L-alanine
   Water + L-methionyl-L-alanine <=> L-alanine + L-methionine  (cytosol)
   Genes: g.31680.CDS.274 or g.31680.CDS.1018 or (g.31680.CDS.188 or g.31680.CDS.1246)

9. Hydrolysis of Glycyl-L-methionine
   Glycyl-L-methionine + Water <=> Glycine + L-methionine  (cytosol)
   Genes: g.31680.CDS.274 or g.31680.CDS.1018 or (g.31680.CDS.188 or g.31680.CDS.1246)

10. Hydrolysis of Glycyl-L-asparagine
   Glycyl-L-asparagine + Water <=> L-asparagine + Glycine  (cytosol)
   Genes: g.31680.CDS.274 or g.31680.CDS.1018 or (g.31680.CDS.1246 or g.31680.CDS.188)

11. Hydrolysis of Glycyl-L-aspartate
   Glycyl-L-aspartate + Water <=> L-aspartate(1-) + Glycine  (cytosol)
   Genes: g.31680.CDS.274 or g.31680.CDS.1018 or (g.31680.CDS.1246 or g.31680.CDS.188)

12. Hydrolysis of Glycyl-L-glutamine
   Glycyl-L-glutamine + Water <=> L-glutamine + Glycine  (cytosol)
   Genes: g.31680.CDS.274 or g.31680.CDS.1018 or (g.31680.CDS.1246 or g.31680.CDS.188)

13. Hydrolysis of Glycyl-L-glutamate
   Glycyl-L-glutamate + Water <=> L-glutamate(1-) + Glycine  (cytosol)
   Genes: g.31680.CDS.274 or g.31680.CDS.1018 or (g.31680.CDS.188 or g.31680.CDS.1246)

14. Hydrolysis of Glycylleucine, EC 3.4.11.2
   Glycylleucine + Water <=> Glycine + L-leucine  (cytosol)
   Genes: g.31680.CDS.274 or g.31680.CDS.1018 or (g.31680.CDS.188 or g.31680.CDS.1246)

15. Hydrolysis of Glycylphenylalanine, EC 3.4.11.2, 3.4.13
   Glycylphenylalanine + Water <=> Glycine + L-phenylalanine  (cytosol)
   Genes: g.31680.CDS.274 or g.31680.CDS.1018 or (g.31680.CDS.188 or g.31680.CDS.1246)

16. Hydrolysis of Prolylglycine, EC 3.4.13.18
   Glycylproline + Water <=> Glycine + L-proline  (cytosol)
   Genes: g.31680.CDS.274 or g.31680.CDS.1018 or (g.31680.CDS.188 or g.31680.CDS.1246)

17. Hydrolysis of Glycyl-L-tyrosine
   Glycyl-L-tyrosine + Water <=> Glycine + L-tyrosine  (cytosol)
   Genes: g.31680.CDS.274 or g.31680.CDS.1018 or (g.31680.CDS.188 or g.31680.CDS.1246)

18. Gly-Cys aminopeptidase
   Gly-Cys + Water => L-cysteine + Glycine  (cytosol)
   Genes: g.31680.CDS.274 or g.31680.CDS.1018 or (g.31680.CDS.188 or g.31680.CDS.1246)

Subsystem: Peptide metabolism